Biotin metabolism in Bacillus nov ERR2221302
Subsystem of AGORA2 Bacillus nov ERR2221302, a genome-scale metabolic model of Bacillus nov ERR2221302, version 2.01. It holds 5 reactions and 8 genes.

1. 8-amino-7-oxononanoate synthase (AOXSr), EC 2.3.1.47
   L-alanine + H+ + Pimeloyl-CoA ⇌ 8-Amino-7-oxononanoate + CO2 + CoA  (cytosol)
   Genes: ERR2221302.contigs.RAST.CDS.2637

2. adenosylmethionine-8-amino-7-oxononanoate transaminase (AMAOTr), EC 2.6.1.62
   8-Amino-7-oxononanoate + S-Adenosyl-L-methionine ⇌ S-Adenosyl-4-methylthio-2-oxobutanoate + 7,8-Diaminononanoate  (cytosol)
   Genes: ERR2221302.contigs.RAST.CDS.2112 or ERR2221302.contigs.RAST.CDS.2639

3. dethiobiotin synthase (DBTS), EC 6.3.3.3
   ATP + CO2 + 7,8-Diaminononanoate → ADP + Dethiobiotin + 3 H+ + phosphate  (cytosol)
   Genes: ERR2221302.contigs.RAST.CDS.2638

4. Biotin synthase (BTS4), EC 2.8.1.6
   S-Adenosyl-L-methionine + Dethiobiotin + Sulfur → Biotin + 5-Deoxyadenosine + H+ + L-methionine  (cytosol)
   Genes: ERR2221302.contigs.RAST.CDS.2634

5. biotin-carboxyl-carrier-protein:carbon-dioxide ligase (ADP-forming) (BTNCLi)
   Holocarboxylase (biotin covalent bound to Lys residue of apoC) + ATP + Bicarbonate → ADP + Carboxybiotin-carboxyl-carrier protein + H+ + phosphate  (cytosol)
   Genes: ERR2221302.contigs.RAST.CDS.3223 and unknown gene and ERR2221302.contigs.RAST.CDS.6152 and ERR2221302.contigs.RAST.CDS.6151

Genes: ERR2221302.contigs.RAST.CDS.2112, ERR2221302.contigs.RAST.CDS.2639, ERR2221302.contigs.RAST.CDS.2637, ERR2221302.contigs.RAST.CDS.3223, ERR2221302.contigs.RAST.CDS.6152, ERR2221302.contigs.RAST.CDS.6151, ERR2221302.contigs.RAST.CDS.2634, ERR2221302.contigs.RAST.CDS.2638